One subsystem of Coproplasma_stercoravium_corn_gapFilled_adapted (ParkinsonLab/Chicken_microbiome), a genome-scale metabolic model of an organism or community that the file does not name: 18 reactions and 26 genes.

1. ATP phosphohydrolase (protein-secreting), EC 7.6.2.2, 3.6.3.44
   H2O + ATP -> H+ + ADP + Phosphate  (cytosol)
   Genes: (k141_1147_1015_2118 or k141_889_1908_817) and (k141_1204_3218_1428 or k141_1321_3909_2116 or k141_146_3371_2556 or k141_1718_1282_2619 or k141_291_161_1882 or k141_311_5166_6764 or k141_311_3356_4900 or k141_317_3076_1382 or k141_317_1313_3 or k141_489_3047_4441 or k141_689_5904_4264 or k141_766_1808_3403 or k141_766_3424_5187 or k141_998_147_1937 or k141_998_2049_3569) and (k141_1321_1988_129 or k141_1544_1890_3296) and k141_1544_3440_5080 and (k141_227_1432_47 or k141_862_1750_287) and k141_740_1189_2568 and k141_740_288_1175
   KEGG R00086; MetaNetX MNXR96131

2. NAD+ phosphohydrolase, EC 3.6.1.23, 3.6.1.9, 3.6.1.19
   H2O + NAD -> 2 H+ + AMP + Nicotinamide ribonucleotide  (cytosol)
   Genes: k141_1125_1590_211
   KEGG R00103; MetaNetX MNXR101861

3. FAD nucleotidohydrolase, EC 3.6.1.23, 3.6.1.9, 3.6.1.19
   H2O + FAD -> 2 H+ + AMP + FMN  (cytosol)
   Genes: k141_1125_1590_211
   KEGG R00160; MetaNetX MNXR99209

4. UDP-glucose glucophosphohydrolase, EC 3.6.1.23, 3.6.1.9, 3.6.1.19
   H2O + UDP-glucose -> 2 H+ + UMP + Glucose-1-phosphate  (cytosol)
   Genes: k141_1125_1590_211
   MetaNetX MNXR105070

5. GTP diphosphohydrolase (diphosphate-forming), EC 3.6.1.23, 3.6.1.9, 3.6.1.19
   H2O + GTP -> 2 H+ + PPi + GMP  (cytosol)
   Genes: k141_1125_1590_211
   KEGG R00426; MetaNetX MNXR102052

6. 3'-phosphoadenylyl-sulfate sulfohydrolase, EC 3.6.1.23, 3.6.1.9, 3.6.1.19
   H2O + 3-phosphoadenylylsulfate -> 2 H+ + Adenosine 3-5-bisphosphate + Sulfate  (cytosol)
   Genes: k141_1125_1590_211
   KEGG R00507; MetaNetX MNXR102378

7. Uridine triphosphate pyrophosphohydrolase, EC 3.6.1.23, 3.6.1.9, 3.6.1.19
   H2O + UTP -> 2 H+ + PPi + UMP  (cytosol)
   Genes: k141_1125_1590_211
   KEGG R00662; MetaNetX MNXR102055

8. Inosine 5'-triphosphate pyrophosphohydrolase, EC 3.6.1.23, 3.6.1.9, 3.6.1.19
   H2O + ITP -> 2 H+ + PPi + IMP  (cytosol)
   Genes: k141_1125_1590_211
   KEGG R00720; MetaNetX MNXR102056

9. 2'-Deoxyguanosine 5'-triphosphate diphosphohydrolase, EC 3.6.1.23, 3.6.1.9, 3.6.1.19
   H2O + dGTP -> 2 H+ + PPi + dGMP  (cytosol)
   Genes: k141_1125_1590_211
   KEGG R01855; MetaNetX MNXR102049

10. ATP:dTMP phosphotransferase, EC 2.7.4.12, 2.7.4.13, 2.7.4.9
   H+ + ATP + dTMP <-> ADP + dTDP  (cytosol)
   Genes: k141_1600_667_1269
   KEGG R02094; MetaNetX MNXR97804

11. dUTP nucleotidohydrolase, EC 3.6.1.23, 3.6.1.9, 3.6.1.19
   H2O + dUTP -> 2 H+ + PPi + dUMP  (cytosol)
   Genes: k141_1125_1590_211
   KEGG R02100; MetaNetX MNXR97822

12. ATP:dUMP phosphotransferase, EC 2.7.4.12, 2.7.4.13, 2.7.4.9
   H+ + ATP + dUMP <-> ADP + dUDP  (cytosol)
   Genes: k141_1600_667_1269
   KEGG R02098; MetaNetX MNXR105160

13. XTP pyrophosphohydrolase, EC 3.6.1.23, 3.6.1.9, 3.6.1.19
   H2O + XTP -> 2 H+ + PPi + XMP  (cytosol)
   Genes: k141_1125_1590_211
   KEGG R02720; MetaNetX MNXR102051

14. Deamino-NAD+ nucleotidohydrolase, EC 3.6.1.23, 3.6.1.9, 3.6.1.19
   H2O + Deamido-NAD -> 2 H+ + AMP + Nicotinate ribonucleotide  (cytosol)
   Genes: k141_1125_1590_211
   KEGG R03004; MetaNetX MNXR97624

15. Dephospho-CoA nucleotidohydrolase, EC 3.6.1.23, 3.6.1.9, 3.6.1.19
   H2O + Dephospho-CoA -> 2 H+ + AMP + Phosphopantetheine  (cytosol)
   Genes: k141_1125_1590_211
   KEGG R03036; MetaNetX MNXR97763

16. 2'-Deoxyinosine-5'-triphosphate pyrophosphohydrolase, EC 3.6.1.23, 3.6.1.9, 3.6.1.19
   H2O + dITP -> 2 H+ + PPi + dIMP  (cytosol)
   Genes: k141_1125_1590_211
   KEGG R03531; MetaNetX MNXR102050

17. Dinucleotide nucleotidohydrolase, EC 3.6.1.23, 3.6.1.9, 3.6.1.19
   H2O + Dinucleotide -> 2 Mononucleotide  (cytosol)
   Genes: k141_1125_1590_211
   KEGG R00056; MetaNetX MNXR106363

18. inosine triphosphate pyrophosphatase, EC 3.6.1.23, 3.6.1.9, 3.6.1.19
   H2O + 6-Thioinosine-5'-triphosphate -> H+ + PPi + 6-Thioinosine 5'-monophosphate  (cytosol)
   Genes: k141_1125_1590_211
   KEGG R08243; MetaNetX MNXR111800

Genes: k141_1147_1015_2118, k141_889_1908_817, k141_1204_3218_1428, k141_1321_3909_2116, k141_146_3371_2556, k141_1718_1282_2619, k141_291_161_1882, k141_311_5166_6764, k141_311_3356_4900, k141_317_3076_1382, k141_317_1313_3, k141_489_3047_4441, k141_689_5904_4264, k141_766_1808_3403, k141_766_3424_5187, k141_998_147_1937, k141_998_2049_3569, k141_1321_1988_129, k141_1544_1890_3296, k141_1544_3440_5080, k141_227_1432_47, k141_862_1750_287, k141_740_1189_2568, k141_740_288_1175, k141_1125_1590_211, k141_1600_667_1269

Subsystem: pyrimidine deoxyribonucleotides de novo biosynthesis III